One subsystem of Path2Models BMID000000141509, a genome-scale metabolic model of Clostridium thermocellum (strain ATCC 27405 / DSM 1237): 3 reactions and 9 genes.
The model assigns no subsystems; reactions are grouped by the KEGG pathway of their KEGG reaction, so a group may be only a fragment of its pathway. Arrows are two-way because the pipeline did not curate directions.

- CoA + acetyl phosphate(2-) <-> acetyl-CoA(4-) + phosphate in the intracellular. acetyl-CoA:phosphate acetyltransferase (EC 2.3.1.8), encoded by pta or MetaCyc_GIW8_1065_MONOMER. KEGG R00230.
- acetyl phosphate(2-) + ADP <-> acetate + ATP in the intracellular. ATP:acetate phosphotransferase (EC 2.7.2.1, 2.7.2.15), encoded by CTHE_RS05320 or MetaCyc_GIW8_1064_MONOMER. KEGG R00315.
- H2O + NAD(+) + L-glutamate <-> H(+) + NADH(2-) + NH4(+) + 2-oxoglutarate in the intracellular. L-glutamate:NAD+ oxidoreductase (deaminating) (EC 1.4.1.2, 1.4.1.3, 1.4.1.4), encoded by gdhA or gltA or CTHE_RS03005 or CTHE_RS03920 or MetaCyc_GIW8_390_MONOMER. KEGG R00243.

Subsystem: Taurine and hypotaurine metabolism